Reactions with no subsystem in Helicobacter pylori Hp P 13
Subsystem of AGORA2 Helicobacter pylori Hp P 13, a genome-scale metabolic model of Helicobacter pylori Hp P 13, version 2.01. It holds 1 reaction.

- 0.0030965 10-Formyltetrahydrofolate + 0.0030965 2-Demethylmenaquinone 8 + 0.0030965 5-Methyltetrahydrofolate + 0.0030965 acyl carrier protein + 0.025011 Peptidoglycan polymer (n subunits) + 0.0030965 Adenosylcobalamin + 0.42793 L-alanine + 0.0030965 S-Adenosyl-L-methionine + 0.2467 L-arginine + 0.20083 L-asparagine + 0.20083 L-aspartate + 40.1102 ATP + 0.0030965 calcium(2+) + 0.0030965 Chloride + 0.010648 cardiolipin (tetraoctadecanoyl, n-C18:0) + 0.010648 cardiolipin (14-methyl-hexadecanoyl, anteiso-C17) + 0.010648 cardiolipin (15-methyl-hexadecanoyl, iso-C17) + 0.0030965 CoA + 0.0030965 Co2+ + 0.025011 core oligosaccharide lipid A + 0.084104 CTP + 0.0030965 Cu2+ + 0.076147 L-cysteine + 0.019547 dATP + 0.012497 dCTP + 0.012497 dGTP + DNA replication + 0.02504 dTDP-L-rhamnose + 0.019547 dTTP + 0.0030965 FAD + 0.0030965 Fe2+ + 0.0030965 Fe3+ + 0.21909 L-glutamine + 0.21909 L-glutamate + 0.50987 Glycine + 0.0030965 Reduced glutathione + 0.13541 GTP + 35.5403 H2O + 0.079264 L-histidine + 0.2418 L-isoleucine + 0.0030965 potassium + 0.02504 KDO(2)-lipid IV(A) with laurate + 0.37539 L-leucine + 0.28544 L-lysine + 0.1278 L-methionine + 0.0030965 magnesium + 0.0030965 Mn2+ + 0.0030965 Menaquinone 8 + 0.0030965 NAD+ + 0.0030965 NADP+ + 0.010648 phosphatidylethanolamine (dioctadecanoyl, n-C18:0) + 0.010648 Phosphatidylethanolamine (14-methyl-hexadecanoyl, anteiso-C17) + 0.010648 Phosphatidylethanolamine (15-methyl-hexadecanoyl, iso-C17) + 0.010648 Phosphatidylglycerol (dioctadecanoyl, n-C18:0) + 0.010648 Phosphatidylglycerol (14-methyl-hexadecanoyl, anteiso-C17) + 0.010648 Phosphatidylglycerol (15-methyl-hexadecanoyl, iso-C17) + 0.15452 L-phenylalanine + 0.0030965 Protoheme + 0.18435 L-proline + Protein biosynthesis + 0.0030965 Putrescine + 0.0030965 Pyridoxal 5-phosphate + 0.0030965 Ubiquinone-8 + 0.0030965 Riboflavin + RNA transcription + 0.17946 L-serine + 0.0030965 Siroheme + 0.0030965 sulfate + 0.0030965 Spermidine + 0.0030965 5,6,7,8-Tetrahydrofolate + 0.0030965 Thiamine diphosphate + 0.21107 L-threonine + 0.047202 L-tryptophan + 0.12068 L-tyrosine + 0.025011 Undecaprenyl diphosphate + 0.090832 UTP + 0.35223 L-valine + 0.0030965 Zinc -> 0.025011 Peptidoglycan polymer (n-1 subunits) + 40 ADP + 0.0030965 apoprotein + Produced biomass + 0.0030965 Cobinamide + 0.0030965 5,6-Dimethylbenzimidazole + 40 H+ + 39.9969 phosphate + 0.48461 Diphosphate in the cytoplasm. bio1, no gene assigned.